Valine, leucine and isoleucine biosynthesis - Streptococcus dysgalactiae subsp. equisimilis AC-2713
KEGG pathway sdc00290
Organism: Streptococcus dysgalactiae subsp. equisimilis AC-2713 (Prokaryotes > Bacteria > Bacilli > Streptococcus)
Projected from a reference pathway through KEGG orthologs, so not all of it need apply to this organism.
Class: Metabolism > Amino acid metabolism

Reactions:
  3-Methyl-2-oxobutanoic acid => L-Valine. L-Valine + 2-Oxoglutarate <=> 3-Methyl-2-oxobutanoic acid + L-Glutamate (R01214, EC 2.6.1.42). Catalysed by branched-chain amino acid aminotransferase: bcaT (SDSE_1144).
  (S)-3-Methyl-2-oxopentanoic acid => L-Isoleucine. L-Isoleucine + 2-Oxoglutarate <=> (S)-3-Methyl-2-oxopentanoic acid + L-Glutamate (R02199, EC 2.6.1.42). Catalysed by branched-chain amino acid aminotransferase: bcaT.
  3-Methyl-2-oxobutanoic acid <=> L-Valine. L-Valine + Pyruvate <=> 3-Methyl-2-oxobutanoic acid + L-Alanine (R01215, EC 2.6.1.66). Catalysed by alanine-synthesizing transaminase: SDSE_1930.
  L-Leucine <=> 4-Methyl-2-oxopentanoate. L-Leucine + 2-Oxoglutarate <=> 4-Methyl-2-oxopentanoate + L-Glutamate (R01090, EC 2.6.1.42). Catalysed by branched-chain amino acid aminotransferase: bcaT.
